Cardiolipin Biosynthesis CL(12:0/14:1(9Z)/15:1(9Z)/27:0) (SMP0005837, PW006635)

Organism: Saccharomyces cerevisiae
Category: Metabolite Pathway / Metabolic

Description:
The biosynthesis of cardiolipin (CL) begins in the endoplasmic reticulum. Glycerone phosphate interacts with an NADPH resulting in the release of NADP and glycerol 3-phosphate. Glycerol 3-phosphate reacts with glycerol-3-phosphate O-acyltransferase resulting in the release of 1-acyl-sn-glycerol 3-phosphate (lysophosphatidic acid or LysoPA). The resulting compound reacts with an acyl-CoA via lysophosphatidate acyltransferase, resulting in the release of a phosphatidic acid (PA or 1,2-diacyl-sn-glycerol 3-phosphate). Phosphatidic acid is transported to the mitochondrial outer membrane. Once in, it gets transported into the mitochondrial inner membrane. The phosphatidic acid reacts with cytidine triphosphate through a phosphatidate cytidyltransferase resulting in the release of a CDP-diacylglycerol (CDP-DG). The resulting compound reacts with a glycerol 3-phosphate through a CDP-diacylglycerol-glycerol-3-phosphate 3-phosphatidyltransferase resulting in the release of cytidine monophosphate and phosphatidylglycerophosphate (PGP). PGP reacts with phosphatidylglycerophosphatase GEP4 resulting in the release of phosphatidylglycerol (PG). PG reacts with a CDP-DG through a cardiolipin synthase resulting in the release of CL and cytidine monophosphate. Cardiolipin remodelling begins with the removal of an acyl chain to form 1-monolysocardiolipin (1-MLCL) via the lipase Cld1p. This is followed by the enzyme Taz1p transferring an acyl chain from a phospholipid (e.g. phosphatidylcholine) to reform cardiolipin.

Proteins:
Glycerol-3-phosphate O-acyltransferase 2 (GPT2, P36148); Glycerol-3-phosphate O-acyltransferase 1 (SCT1, P32784); acyl-CoA:lyso-phospholipid acyltransferase (ALE1, Q08548); Probable 1-acyl-sn-glycerol-3-phosphate acyltransferase (SLC1, P33333); Lipase 4 (TGL4, P36165); Lysophosphatidic acid:oleoyl-CoA acyltransferase 1 (LOA1, Q06508); Lipase 5 (TGL5, Q12043); CDP-diacylglycerol--glycerol-3-phosphate 3-phosphatidyltransferase (PGS1, P25578); Phosphatidate cytidylyltransferase, mitochondrial (TAM41, P53230); Phosphatidylglycerophosphatase GEP4, mitochondrial (GEP4, P38812); Protein UPS1, mitochondrial (UPS1, Q05776); Mitochondrial distribution and morphology protein 34 (MDM34, P53083); Phosphatidate cytidylyltransferase (CDS1, P38221); Mitochondrial distribution and morphology protein 35 (MDM35, O60200); Maintenance of mitochondrial morphology protein 1 (MMM1, P41800); Mitochondrial distribution and morphology protein 10 (MDM10, P18409); Mitochondrial distribution and morphology protein 12 (MDM12, Q92328); Cardiolipin synthase (CMP-forming) (CRD1, Q07560); lipase Cldp1 (CENPK1137D_3078, N1P9W4); transacylase Taz1p (CENPK1137D_1833, N1NWI7)

Metabolites:
(2E)-Hexadecenoyl-CoA; 1-MLCL(0:0/16:0/16:0/16:0); 1-palmitoylglycerol 3-phosphate; 2-MLCL(16:0/16:0/16:0/0:0); CDP-DG(12:0/14:1(9Z)); CDP-DG(15:1(9Z)/27:0); CL(12:0/14:1(9Z)/15:1(9Z)/27:0); Coenzyme A; Cytidine monophosphate; Cytidine triphosphate; Glycerol 3-phosphate; Glycerone phosphate; Hydrogen Ion; NADP; NADPH; PA(12:0/14:1(9Z)); PG(16:0/16:0); PGP(16:0/16:0); Palmityl-CoA; Phosphate; Pyrophosphate; Water

Reactions:
1. Hydrogen Ion + Glycerone phosphate + NADPH => NADP + Glycerol 3-phosphate
2. (2E)-Hexadecenoyl-CoA + Glycerol 3-phosphate => Coenzyme A + 1-palmitoylglycerol 3-phosphate; catalysed by Glycerol-3-phosphate O-acyltransferase (GPT2, SCT1)
3. Palmityl-CoA + 1-palmitoylglycerol 3-phosphate => Coenzyme A + PA(12:0/14:1(9Z)); catalysed by oleoyl-CoA: lysophosphatidate acyltransferase (LOA1, ALE1, TGL4, SLC1, TGL5)
4. Transport: PA(12:0/14:1(9Z)) [Mitochondrial Outer Membrane] => PA(12:0/14:1(9Z)) [Inner Membrane]; transporter: Ups1/Mdm35p heterodimer (UPS1, MDM35)
5. Transport: PA(12:0/14:1(9Z)) [Endoplasmic Reticulum] => PA(12:0/14:1(9Z)) [Mitochondrial Outer Membrane]; transporter: ERMES COMPLEX (MMM1, MDM12, MDM10, MDM34)
6. PA(12:0/14:1(9Z)) + Cytidine triphosphate + Hydrogen Ion => CDP-DG(12:0/14:1(9Z)) + Pyrophosphate; catalysed by Phosphatidate cytidylyltransferase (CDS1, TAM41); EC 2.7.7.41
7. CDP-DG(12:0/14:1(9Z)) + Glycerol 3-phosphate => Cytidine monophosphate + PGP(16:0/16:0) + Hydrogen Ion; catalysed by CDP-diacylglycerol--glycerol-3-phosphate 3-phosphatidyltransferase (PGS1); EC 2.7.8.5
8. Water + PGP(16:0/16:0) => PG(16:0/16:0) + Phosphate; catalysed by Phosphatidylglycerophosphatase GEP4, mitochondrial (GEP4); EC 3.1.3.27
9. PG(16:0/16:0) + CDP-DG(15:1(9Z)/27:0) => Cytidine monophosphate + Hydrogen Ion + CL(12:0/14:1(9Z)/15:1(9Z)/27:0); catalysed by Cardiolipin synthase (CMP-forming) (CRD1); EC 2.7.8.41
10. CL(12:0/14:1(9Z)/15:1(9Z)/27:0) => CL(12:0/14:1(9Z)/15:1(9Z)/27:0) (the change is not specified)
11. CL(12:0/14:1(9Z)/15:1(9Z)/27:0) => 1-MLCL(0:0/16:0/16:0/16:0); catalysed by lipase Cldp1 (CENPK1137D_3078)
12. 1-MLCL(0:0/16:0/16:0/16:0) => 2-MLCL(16:0/16:0/16:0/0:0)
13. 2-MLCL(16:0/16:0/16:0/0:0) => 2-MLCL(16:0/16:0/16:0/0:0) (the change is not specified)
14. 2-MLCL(16:0/16:0/16:0/0:0) => CL(12:0/14:1(9Z)/15:1(9Z)/27:0); catalysed by transacylase Taz1p (CENPK1137D_1833)

References:
PMID 8196651, PMID 7961476, PMID 15210723, PMID 7476212, PMID 8789261, PMID 9169874, PMID 11544256, PMID 8196765, PMID 24374639, PMID 7608137, PMID 1332308, PMID 8972579, PMID 8203164